Glutathione-regulated potassium-efflux system and associated functions | Purine conversions | pyrimidine conversions in Lacticaseibacillus rhamnosus GG
Subsystem of Lactobacillus_rhamnosus_GG_SEED_model (chan-csu/modelEcnLggExoMetabolomes), a genome-scale metabolic model of Lacticaseibacillus rhamnosus GG. It holds 4 reactions and 1 gene.

- H2O + 2',3'-Cyclic AMP => H+ + 3'-AMP in the cytosol. 2,3-Cyclic AMP 3-nucleotidohydrolase (EC 3.1.4.16), encoded by LGG_RS06555. PROTEIN_ASSOCIATION:LGG_RS06555
- H2O + 2',3'-Cyclic UMP => H+ + 3'-UMP in the cytosol. 2,3-Cyclic UMP 3-nucleotidohydrolase (EC 3.1.4.16), encoded by LGG_RS06555. PROTEIN_ASSOCIATION:LGG_RS06555
- H2O + 2',3'-Cyclic CMP => H+ + 3'-CMP in the cytosol. 2,3-Cyclic CMP 3-nucleotidohydrolase (EC 3.1.4.16), encoded by LGG_RS06555. PROTEIN_ASSOCIATION:LGG_RS06555
- H2O + 2',3'-Cyclic GMP => H+ + Gp in the cytosol. 2,3-Cyclic GMP 3-nucleotidohydrolase (EC 3.1.4.16), encoded by LGG_RS06555. PROTEIN_ASSOCIATION:LGG_RS06555